One subsystem of Serinicoccus-marinus (paromita98/RECONSTRUCTION-OF-GENOME-SCALE-METABOLIC-MODEL), a genome-scale metabolic model of Serinicoccus marinus: 4 reactions and 4 genes.

1. Acetyl-CoA:acetyl-CoA C-acetyltransferase, EC 2.3.1.9
   2 Acetyl-CoA ⇌ CoA + Acetoacetyl-CoA  (cytosol)
   Genes: NZ_CP043808_1_1685026_1683836 or NZ_CP043808_1_2551709_2550525 or NZ_CP043808_1_568861_567644

2. Isopentenyl-diphosphate delta3-delta2-isomerase, EC 5.3.3.2
   Isopentenyldiphosphate ⇌ DMAPP  (cytosol)

3. butanoyl-CoA:acetyl-CoA C-butanoyltransferase, EC 2.3.1.9, 2.3.1.16
   Acetyl-CoA + Butyryl-CoA ⇌ CoA + 3-Oxohexanoyl-CoA  (cytosol)
   Genes: NZ_CP043808_1_2551709_2550459 or NZ_CP043808_1_568861_567644

4. Isopentenyl phosphate isomerase, EC 5.3.3.2
   Isopentenyl phosphate ⇌ DMAP  (cytosol)

Genes: NZ_CP043808_1_1685026_1683836, NZ_CP043808_1_2551709_2550525, NZ_CP043808_1_568861_567644, NZ_CP043808_1_2551709_2550459

Subsystem: isoprene biosynthesis II (engineered)